AGORA2 Staphylococcus aureus M0216: Glycine, serine, alanine, and threonine metabolism
Organism: Staphylococcus aureus M0216
22 reactions and 23 genes.

reaction | equation | compartment | EC | gene rule | PMID
aspartate kinase, irreversible | L-aspartate + ATP → 4-Phospho-L-aspartate + ADP | cytosol | - | 1158516.3.797.peg or 1158516.3.862.peg | -
aspartate-semialdehyde dehydrogenase | L-Aspartate 4-semialdehyde + NADP+ + phosphate ⇌ 4-Phospho-L-aspartate + H+ + NADPH | cytosol | 1.2.1.11 | 1158516.3.863_2.peg | -
choline dehydrogenase | Choline + NAD+ → betaine aldehyde + H+ + NADH | cytosol | 1.1.1.-, 1.1.1.1 | UGG_RS14495 | -
betaine-aldehyde dehydrogenase | betaine aldehyde + H2O + NAD+ → glycine betaine + 2 H+ + NADH | cytosol | 1.2.1.8 | UGG_RS14500 | -
betaine-aldehyde dehydrogenase | betaine aldehyde + H2O + NADP+ → glycine betaine + 2 H+ + NADPH | cytosol | 1.2.1.8 | UGG_RS14500 | -
glycerate dehydrogenase | H+ + 3-hydroxypyruvate + NADH ⇌ D-glycerate + NAD+ | cytosol | 1.1.1.29 | UGG_RS05995 or UGG_RS12990 | -
Glycerate dehydrogenase (NADP) | H+ + 3-hydroxypyruvate + NADPH ⇌ D-glycerate + NADP+ | cytosol | 1.1.1.79, 1.1.1.81 | UGG_RS05995 or UGG_RS12990 | -
homoserine dehydrogenase (NADH) | L-homoserine + NAD+ ⇌ L-Aspartate 4-semialdehyde + H+ + NADH | cytosol | 1.1.1.3 | 1158516.3.798.peg | -
homoserine dehydrogenase (NADPH) | L-homoserine + NADP+ ⇌ L-Aspartate 4-semialdehyde + H+ + NADPH | cytosol | 1.1.1.3 | 1158516.3.798.peg | -
homoserine kinase | ATP + L-homoserine → ADP + H+ + O-phosphonato-L-homoserine(2-) | cytosol | 2.7.1.39 | 1158516.3.800_6.peg | -
Threonine Synthase | H2O + O-phosphonato-L-homoserine(2-) → phosphate + L-threonine | cytosol | 4.2.3.1 | 1158516.3.799.peg | -
Threonine aldolase | L-threonine → Acetaldehyde + Glycine | cytosol | - | 1158516.3.786.peg | -
glycine-cleavage complex | Glycine + H+ + Lipoylprotein → S-Aminomethyldihydrolipoylprotein + CO2 | cytosol | 1.4.4.2 | UGG_RS08975 or UGG_RS08980 | -
glycine cleavage complex | S-Aminomethyldihydrolipoylprotein + 5,6,7,8-Tetrahydrofolate → Dihydrolipolprotein + 5,10-Methylenetetrahydrofolate + Ammonium | cytosol | 2.1.2.10 | UGG_RS05470 and UGG_RS08985 | -
glycine-cleavage complex | Dihydrolipolprotein + NAD+ → H+ + Lipoylprotein + NADH | cytosol | 1.8.1.4 | (unknown gene and UGG_RS05470) or (UGG_RS08980 and UGG_RS05470 and UGG_RS08975) | -
Glycine Hydroxymethyltransferase, Reversible | L-serine + 5,6,7,8-Tetrahydrofolate ⇌ Glycine + H2O + 5,10-Methylenetetrahydrofolate | cytosol | 2.1.2.1 | 1158516.3.1597.peg | -
glycine C-acetyltransferase irreversible | Acetyl-CoA + Glycine → L-2-amino-3-oxobutanoic acid + CoA | cytosol | - | 1158516.3.34_4.peg | -
L-threonine dehydrogenase | NAD+ + L-threonine → L-2-amino-3-oxobutanoic acid + H+ + NADH | cytosol | 1.1.1.103 | 1158516.3.37.peg | -
L-Threonine Deaminase | L-threonine → 2-Oxobutanoate + Ammonium | cytosol | 4.3.1.19 | 1158516.3.1546_3.peg or 1158516.3.906_2.peg | -
3-Phospho-D-glycerateNAD+ 2-oxidoreductase | 3-Phospho-D-glycerate + NAD+ ⇌ 3-phosphonatooxypyruvate(3-) + H+ + NADH | cytosol | 1.1.1.95 | UGG_RS09885 | -
Phosphoserine Transaminase | 3-phosphonatooxypyruvate(3-) + L-glutamate → 2-Oxoglutarate + O-Phospho-L-serine | cytosol | 2.6.1.52 | 1158516.3.1192_3.peg | -
Phosphoserine Phosphatase (L-Serine) | H2O + O-Phospho-L-serine → phosphate + L-serine | cytosol | 3.1.3.3 | 1158516.3.1194_4.peg | -